Pathway: Fatty acid metabolism - Mycolicibacterium diernhoferi
KEGG pathway mdf01212
Organism: Mycolicibacterium diernhoferi (Prokaryotes > Bacteria > Actinomycetota > Mycolicibacterium)
The steps and any description are KEGG's general ones. This genome's genes are matched to them by orthology.
Class: Pathway map

## Fatty acid biosynthesis, elongation (module M00083, complete in this genome)
1) Acetyl-[acyl-carrier protein] + Malonyl-[acyl-carrier protein] => Acetoacetyl-[acp]. Acetyl-[acyl-carrier protein] + Malonyl-[acyl-carrier protein] <=> Acetoacetyl-[acp] + CO2 + Acyl-carrier protein (R04355, EC 2.3.1.-). Catalysed by fatty acid synthase, bacteria type: K0O62_20285.
2) Acetoacetyl-[acp] => (3R)-3-Hydroxybutanoyl-[acyl-carrier protein]. (3R)-3-Hydroxybutanoyl-[acyl-carrier protein] + NADP+ <=> Acetoacetyl-[acp] + NADPH + H+ (R04533, EC 1.1.1.100, 2.3.1.-). Catalysed by 3-oxoacyl-[acyl-carrier protein] reductase: K0O62_00670, K0O62_02000, fabG (K0O62_02565), K0O62_02575, fabG (K0O62_03675), K0O62_04945, K0O62_06785, fabG (K0O62_09695), K0O62_10265, K0O62_10280, K0O62_12200, K0O62_14950, K0O62_15850, K0O62_24505, K0O62_25280; fatty acid synthase, bacteria type: K0O62_20285.
3) (3R)-3-Hydroxybutanoyl-[acyl-carrier protein] => But-2-enoyl-[acyl-carrier protein]. (3R)-3-Hydroxybutanoyl-[acyl-carrier protein] <=> But-2-enoyl-[acyl-carrier protein] + H2O (R04428, EC 2.3.1.-). Catalysed by fatty acid synthase, bacteria type: K0O62_20285.
4) But-2-enoyl-[acyl-carrier protein] => Butyryl-[acp]. Butyryl-[acp] + NAD+ <=> But-2-enoyl-[acyl-carrier protein] + NADH + H+ (R04429, EC 2.3.1.-). Catalysed by fatty acid synthase, bacteria type: K0O62_20285.
5) Butyryl-[acp] + Malonyl-[acyl-carrier protein] => 3-Oxohexanoyl-[acp]. Butyryl-[acp] + Malonyl-[acyl-carrier protein] <=> 3-Oxohexanoyl-[acp] + CO2 + Acyl-carrier protein (R04952, EC 2.3.1.-). Catalysed by fatty acid synthase, bacteria type: K0O62_20285.
6) 3-Oxohexanoyl-[acp] => (3R)-3-Hydroxyhexanoyl-[acyl-carrier protein]. (3R)-3-Hydroxyhexanoyl-[acyl-carrier protein] + NADP+ <=> 3-Oxohexanoyl-[acp] + NADPH + H+ (R04953, EC 1.1.1.100, 2.3.1.-). Catalysed by 3-oxoacyl-[acyl-carrier protein] reductase: K0O62_00670, K0O62_02000, fabG, K0O62_02575, K0O62_04945, K0O62_06785, K0O62_10265, K0O62_10280, K0O62_12200, K0O62_14950, K0O62_15850, K0O62_24505, K0O62_25280; fatty acid synthase, bacteria type: K0O62_20285.
7) (3R)-3-Hydroxyhexanoyl-[acyl-carrier protein] => trans-Hex-2-enoyl-[acp]. (3R)-3-Hydroxyhexanoyl-[acyl-carrier protein] <=> trans-Hex-2-enoyl-[acp] + H2O (R04954, EC 2.3.1.-). Catalysed by fatty acid synthase, bacteria type: K0O62_20285.
8) trans-Hex-2-enoyl-[acp] => Hexanoyl-[acp]. Hexanoyl-[acp] + NAD+ <=> trans-Hex-2-enoyl-[acp] + NADH + H+ (R04955, EC 2.3.1.-). Catalysed by fatty acid synthase, bacteria type: K0O62_20285.
9) Hexanoyl-[acp] + Malonyl-[acyl-carrier protein] => 3-Oxooctanoyl-[acp]. Hexanoyl-[acp] + Malonyl-[acyl-carrier protein] <=> 3-Oxooctanoyl-[acp] + CO2 + Acyl-carrier protein (R04957, EC 2.3.1.-). Catalysed by fatty acid synthase, bacteria type: K0O62_20285.
10) 3-Oxooctanoyl-[acp] => (3R)-3-Hydroxyoctanoyl-[acyl-carrier protein]. (3R)-3-Hydroxyoctanoyl-[acyl-carrier protein] + NADP+ <=> 3-Oxooctanoyl-[acp] + NADPH + H+ (R04536, EC 1.1.1.100, 2.3.1.-). Catalysed by 3-oxoacyl-[acyl-carrier protein] reductase: K0O62_00670, K0O62_02000, fabG, K0O62_02575, K0O62_04945, K0O62_06785, K0O62_10265, K0O62_10280, K0O62_12200, K0O62_14950, K0O62_15850, K0O62_24505, K0O62_25280; fatty acid synthase, bacteria type: K0O62_20285.
11) (3R)-3-Hydroxyoctanoyl-[acyl-carrier protein] => trans-Oct-2-enoyl-[acp]. (3R)-3-Hydroxyoctanoyl-[acyl-carrier protein] <=> trans-Oct-2-enoyl-[acp] + H2O (R04537, EC 2.3.1.-). Catalysed by fatty acid synthase, bacteria type: K0O62_20285.
12) trans-Oct-2-enoyl-[acp] => Octanoyl-[acp]. Octanoyl-[acp] + NAD+ <=> trans-Oct-2-enoyl-[acp] + NADH + H+ (R04958, EC 2.3.1.-). Catalysed by fatty acid synthase, bacteria type: K0O62_20285.
13) Octanoyl-[acp] + Malonyl-[acyl-carrier protein] => 3-Oxodecanoyl-[acp]. Octanoyl-[acp] + Malonyl-[acyl-carrier protein] <=> 3-Oxodecanoyl-[acp] + CO2 + Acyl-carrier protein (R04960, EC 2.3.1.-). Catalysed by fatty acid synthase, bacteria type: K0O62_20285.
14) 3-Oxodecanoyl-[acp] => (3R)-3-Hydroxydecanoyl-[acyl-carrier protein]. (3R)-3-Hydroxydecanoyl-[acyl-carrier protein] + NADP+ <=> 3-Oxodecanoyl-[acp] + NADPH (R04534, EC 1.1.1.100, 2.3.1.-). Catalysed by 3-oxoacyl-[acyl-carrier protein] reductase: K0O62_00670, K0O62_02000, fabG, K0O62_02575, K0O62_04945, K0O62_06785, K0O62_10265, K0O62_10280, K0O62_12200, K0O62_14950, K0O62_15850, K0O62_24505, K0O62_25280; fatty acid synthase, bacteria type: K0O62_20285.
15) (3R)-3-Hydroxydecanoyl-[acyl-carrier protein] => trans-Dec-2-enoyl-[acp]. (3R)-3-Hydroxydecanoyl-[acyl-carrier protein] <=> trans-Dec-2-enoyl-[acp] + H2O (R04535, EC 2.3.1.-). Catalysed by fatty acid synthase, bacteria type: K0O62_20285.
16) trans-Dec-2-enoyl-[acp] => Decanoyl-[acp]. Decanoyl-[acp] + NAD+ <=> trans-Dec-2-enoyl-[acp] + NADH + H+ (R04961, EC 2.3.1.-). Catalysed by fatty acid synthase, bacteria type: K0O62_20285.
17) Decanoyl-[acp] + Malonyl-[acyl-carrier protein] => 3-Oxododecanoyl-[acp]. Decanoyl-[acp] + Malonyl-[acyl-carrier protein] <=> 3-Oxododecanoyl-[acp] + CO2 + Acyl-carrier protein (R04963, EC 2.3.1.-). Catalysed by fatty acid synthase, bacteria type: K0O62_20285.
18) 3-Oxododecanoyl-[acp] => (3R)-3-Hydroxydodecanoyl-[acyl-carrier protein]. (3R)-3-Hydroxydodecanoyl-[acyl-carrier protein] + NADP+ <=> 3-Oxododecanoyl-[acp] + NADPH + H+ (R04964, EC 1.1.1.100, 2.3.1.-). Catalysed by 3-oxoacyl-[acyl-carrier protein] reductase: K0O62_00670, K0O62_02000, fabG, K0O62_02575, K0O62_04945, K0O62_06785, K0O62_10265, K0O62_10280, K0O62_12200, K0O62_14950, K0O62_15850, K0O62_24505, K0O62_25280; fatty acid synthase, bacteria type: K0O62_20285.
19) (3R)-3-Hydroxydodecanoyl-[acyl-carrier protein] => trans-Dodec-2-enoyl-[acp]. (3R)-3-Hydroxydodecanoyl-[acyl-carrier protein] <=> trans-Dodec-2-enoyl-[acp] + H2O (R04965, EC 2.3.1.-). Catalysed by fatty acid synthase, bacteria type: K0O62_20285.
20) trans-Dodec-2-enoyl-[acp] => Dodecanoyl-[acyl-carrier protein]. Dodecanoyl-[acyl-carrier protein] + NAD+ <=> trans-Dodec-2-enoyl-[acp] + NADH + H+ (R04724, EC 2.3.1.-). Catalysed by fatty acid synthase, bacteria type: K0O62_20285.
21) Dodecanoyl-[acyl-carrier protein] + Malonyl-[acyl-carrier protein] => 3-Oxotetradecanoyl-[acp]. Dodecanoyl-[acyl-carrier protein] + Malonyl-[acyl-carrier protein] <=> 3-Oxotetradecanoyl-[acp] + CO2 + Acyl-carrier protein (R04726, EC 2.3.1.-). Catalysed by fatty acid synthase, bacteria type: K0O62_20285.
22) 3-Oxotetradecanoyl-[acp] => (3R)-3-Hydroxytetradecanoyl-[acyl-carrier protein]. (3R)-3-Hydroxytetradecanoyl-[acyl-carrier protein] + NADP+ <=> 3-Oxotetradecanoyl-[acp] + NADPH + H+ (R04566, EC 1.1.1.100, 2.3.1.-). Catalysed by 3-oxoacyl-[acyl-carrier protein] reductase: K0O62_00670, K0O62_02000, fabG, K0O62_02575, K0O62_04945, K0O62_06785, K0O62_10265, K0O62_10280, K0O62_12200, K0O62_14950, K0O62_15850, K0O62_24505, K0O62_25280; fatty acid synthase, bacteria type: K0O62_20285.
23) (3R)-3-Hydroxytetradecanoyl-[acyl-carrier protein] => trans-Tetradec-2-enoyl-[acp]. (3R)-3-Hydroxytetradecanoyl-[acyl-carrier protein] <=> trans-Tetradec-2-enoyl-[acp] + H2O (R04568, EC 2.3.1.-). Catalysed by fatty acid synthase, bacteria type: K0O62_20285.
24) trans-Tetradec-2-enoyl-[acp] => Tetradecanoyl-[acp]. Tetradecanoyl-[acp] + NAD+ <=> trans-Tetradec-2-enoyl-[acp] + NADH + H+ (R04966, EC 2.3.1.-). Catalysed by fatty acid synthase, bacteria type: K0O62_20285.
25) Tetradecanoyl-[acp] + Malonyl-[acyl-carrier protein] => 3-Oxohexadecanoyl-[acp]. Tetradecanoyl-[acp] + Malonyl-[acyl-carrier protein] <=> 3-Oxohexadecanoyl-[acp] + CO2 + Acyl-carrier protein (R04968, EC 2.3.1.-). Catalysed by fatty acid synthase, bacteria type: K0O62_20285.
26) 3-Oxohexadecanoyl-[acp] => (3R)-3-Hydroxypalmitoyl-[acyl-carrier protein]. (3R)-3-Hydroxypalmitoyl-[acyl-carrier protein] + NADP+ <=> 3-Oxohexadecanoyl-[acp] + NADPH + H+ (R04543, EC 1.1.1.100, 2.3.1.-). Catalysed by 3-oxoacyl-[acyl-carrier protein] reductase: K0O62_00670, K0O62_02000, fabG, K0O62_02575, K0O62_04945, K0O62_06785, K0O62_10265, K0O62_10280, K0O62_12200, K0O62_14950, K0O62_15850, K0O62_24505, K0O62_25280; fatty acid synthase, bacteria type: K0O62_20285.
27) (3R)-3-Hydroxypalmitoyl-[acyl-carrier protein] => trans-Hexadec-2-enoyl-[acp]. (3R)-3-Hydroxypalmitoyl-[acyl-carrier protein] <=> trans-Hexadec-2-enoyl-[acp] + H2O (R04544, EC 2.3.1.-). Catalysed by fatty acid synthase, bacteria type: K0O62_20285.
28) trans-Hexadec-2-enoyl-[acp] => Hexadecanoyl-[acp]. Hexadecanoyl-[acp] + NAD+ <=> trans-Hexadec-2-enoyl-[acp] + NADH + H+ (R04969, EC 2.3.1.-). Catalysed by fatty acid synthase, bacteria type: K0O62_20285.

## beta-Oxidation (module M00087, complete in this genome)
1) Palmitoyl-CoA => trans-Hexadec-2-enoyl-CoA. Palmitoyl-CoA + FAD <=> trans-Hexadec-2-enoyl-CoA + FADH2 (R01279, EC 1.3.3.6, 1.3.8.7, 1.3.8.8). Catalysed by acyl-CoA oxidase: K0O62_18715; acyl-CoA dehydrogenase: K0O62_01260, K0O62_01885, K0O62_05725, K0O62_05760, K0O62_09000, K0O62_09060, K0O62_12830, K0O62_15895, K0O62_19070, K0O62_20585, K0O62_20615, K0O62_20635, K0O62_23545, K0O62_27280; long-chain-acyl-CoA dehydrogenase: K0O62_16540, K0O62_22205.
2) trans-Hexadec-2-enoyl-CoA <=> (S)-3-Hydroxyhexadecanoyl-CoA. (S)-3-Hydroxyhexadecanoyl-CoA <=> trans-Hexadec-2-enoyl-CoA + H2O (R04738, EC 4.2.1.17). Catalysed by enoyl-CoA hydratase: K0O62_05765, K0O62_10455, K0O62_13715, K0O62_19980, K0O62_22810; 3-hydroxyacyl-CoA dehydrogenase / enoyl-CoA hydratase / 3-hydroxybutyryl-CoA epimerase: K0O62_05025, K0O62_24485.
3) (S)-3-Hydroxyhexadecanoyl-CoA <=> 3-Oxopalmitoyl-CoA. (S)-3-Hydroxyhexadecanoyl-CoA + NAD+ <=> 3-Oxopalmitoyl-CoA + NADH + H+ (R04737, EC 1.1.1.35). Catalysed by 3-hydroxyacyl-CoA dehydrogenase / enoyl-CoA hydratase / 3-hydroxybutyryl-CoA epimerase: K0O62_05025, K0O62_24485.
4) 3-Oxopalmitoyl-CoA <=> Tetradecanoyl-CoA + Acetyl-CoA. Tetradecanoyl-CoA + Acetyl-CoA <=> CoA + 3-Oxopalmitoyl-CoA (R03991, EC 2.3.1.16). Catalysed by acetyl-CoA acyltransferase: K0O62_05555, K0O62_25755, K0O62_25830, K0O62_13075, K0O62_20620, K0O62_22215, K0O62_22860.
5) Tetradecanoyl-CoA => trans-Tetradec-2-enoyl-CoA. Tetradecanoyl-CoA + FAD <=> trans-Tetradec-2-enoyl-CoA + FADH2 (R03990, EC 1.3.3.6, 1.3.8.7, 1.3.8.8). Catalysed by acyl-CoA oxidase: K0O62_18715; acyl-CoA dehydrogenase: K0O62_01260, K0O62_01885, K0O62_05725, K0O62_05760, K0O62_09000, K0O62_09060, K0O62_12830, K0O62_15895, K0O62_19070, K0O62_20585, K0O62_20615, K0O62_20635, K0O62_23545, K0O62_27280; long-chain-acyl-CoA dehydrogenase: K0O62_16540, K0O62_22205.
6) trans-Tetradec-2-enoyl-CoA <=> (S)-3-Hydroxytetradecanoyl-CoA. (S)-3-Hydroxytetradecanoyl-CoA <=> trans-Tetradec-2-enoyl-CoA + H2O (R04740, EC 4.2.1.17). Catalysed by enoyl-CoA hydratase: K0O62_05765, K0O62_10455, K0O62_13715, K0O62_19980, K0O62_22810; 3-hydroxyacyl-CoA dehydrogenase / enoyl-CoA hydratase / 3-hydroxybutyryl-CoA epimerase: K0O62_05025, K0O62_24485.
7) (S)-3-Hydroxytetradecanoyl-CoA <=> 3-Oxotetradecanoyl-CoA. (S)-3-Hydroxytetradecanoyl-CoA + NAD+ <=> 3-Oxotetradecanoyl-CoA + NADH (R04739, EC 1.1.1.35). Catalysed by 3-hydroxyacyl-CoA dehydrogenase / enoyl-CoA hydratase / 3-hydroxybutyryl-CoA epimerase: K0O62_05025, K0O62_24485.
8) 3-Oxotetradecanoyl-CoA <=> Lauroyl-CoA + Acetyl-CoA. Lauroyl-CoA + Acetyl-CoA <=> CoA + 3-Oxotetradecanoyl-CoA (R03858, EC 2.3.1.16). Catalysed by acetyl-CoA acyltransferase: K0O62_05555, K0O62_25755, K0O62_25830, K0O62_13075, K0O62_20620, K0O62_22215, K0O62_22860.
9) Lauroyl-CoA => 2-trans-Dodecenoyl-CoA. Lauroyl-CoA + FAD <=> 2-trans-Dodecenoyl-CoA + FADH2 (R03857, EC 1.3.3.6, 1.3.8.7, 1.3.8.8). Catalysed by acyl-CoA oxidase: K0O62_18715; acyl-CoA dehydrogenase: K0O62_01260, K0O62_01885, K0O62_05725, K0O62_05760, K0O62_09000, K0O62_09060, K0O62_12830, K0O62_15895, K0O62_19070, K0O62_20585, K0O62_20615, K0O62_20635, K0O62_23545, K0O62_27280; long-chain-acyl-CoA dehydrogenase: K0O62_16540, K0O62_22205.
10) 2-trans-Dodecenoyl-CoA <=> (S)-3-Hydroxydodecanoyl-CoA. (S)-3-Hydroxydodecanoyl-CoA <=> 2-trans-Dodecenoyl-CoA + H2O (R04170, EC 4.2.1.17). Catalysed by enoyl-CoA hydratase: K0O62_05765, K0O62_10455, K0O62_13715, K0O62_19980, K0O62_22810; 3-hydroxyacyl-CoA dehydrogenase / enoyl-CoA hydratase / 3-hydroxybutyryl-CoA epimerase: K0O62_05025, K0O62_24485.
11) (S)-3-Hydroxydodecanoyl-CoA <=> 3-Oxododecanoyl-CoA. (S)-3-Hydroxydodecanoyl-CoA + NAD+ <=> 3-Oxododecanoyl-CoA + NADH + H+ (R04741, EC 1.1.1.35). Catalysed by 3-hydroxyacyl-CoA dehydrogenase / enoyl-CoA hydratase / 3-hydroxybutyryl-CoA epimerase: K0O62_05025, K0O62_24485.
12) 3-Oxododecanoyl-CoA <=> Decanoyl-CoA + Acetyl-CoA. Decanoyl-CoA + Acetyl-CoA <=> CoA + 3-Oxododecanoyl-CoA (R04742, EC 2.3.1.16). Catalysed by acetyl-CoA acyltransferase: K0O62_05555, K0O62_25755, K0O62_25830, K0O62_13075, K0O62_20620, K0O62_22215, K0O62_22860.
13) Decanoyl-CoA => trans-Dec-2-enoyl-CoA. Decanoyl-CoA + FAD <=> trans-Dec-2-enoyl-CoA + FADH2 (R04754, EC 1.3.3.6, 1.3.8.7, 1.3.8.8). Catalysed by acyl-CoA oxidase: K0O62_18715; acyl-CoA dehydrogenase: K0O62_01260, K0O62_01885, K0O62_05725, K0O62_05760, K0O62_09000, K0O62_09060, K0O62_12830, K0O62_15895, K0O62_19070, K0O62_20585, K0O62_20615, K0O62_20635, K0O62_23545, K0O62_27280; long-chain-acyl-CoA dehydrogenase: K0O62_16540, K0O62_22205.
14) trans-Dec-2-enoyl-CoA <=> (S)-Hydroxydecanoyl-CoA. (S)-Hydroxydecanoyl-CoA <=> trans-Dec-2-enoyl-CoA + H2O (R04744, EC 4.2.1.17). Catalysed by enoyl-CoA hydratase: K0O62_05765, K0O62_10455, K0O62_13715, K0O62_19980, K0O62_22810; 3-hydroxyacyl-CoA dehydrogenase / enoyl-CoA hydratase / 3-hydroxybutyryl-CoA epimerase: K0O62_05025, K0O62_24485.
15) (S)-Hydroxydecanoyl-CoA <=> 3-Oxodecanoyl-CoA. Reaction R04743. No gene is listed for this step.
16) 3-Oxodecanoyl-CoA <=> Octanoyl-CoA + Acetyl-CoA. Octanoyl-CoA + Acetyl-CoA <=> CoA + 3-Oxodecanoyl-CoA (R03778, EC 2.3.1.16). Catalysed by acetyl-CoA acyltransferase: K0O62_05555, K0O62_25755, K0O62_25830, K0O62_13075, K0O62_20620, K0O62_22215, K0O62_22860.
17) Octanoyl-CoA => trans-Oct-2-enoyl-CoA. Octanoyl-CoA + FAD <=> trans-Oct-2-enoyl-CoA + FADH2 (R03777, EC 1.3.3.6, 1.3.8.7, 1.3.8.8). Catalysed by acyl-CoA oxidase: K0O62_18715; acyl-CoA dehydrogenase: K0O62_01260, K0O62_01885, K0O62_05725, K0O62_05760, K0O62_09000, K0O62_09060, K0O62_12830, K0O62_15895, K0O62_19070, K0O62_20585, K0O62_20615, K0O62_20635, K0O62_23545, K0O62_27280; long-chain-acyl-CoA dehydrogenase: K0O62_16540, K0O62_22205.
18) trans-Oct-2-enoyl-CoA <=> (S)-3-Hydroxyoctanoyl-CoA. (S)-3-Hydroxyoctanoyl-CoA <=> trans-Oct-2-enoyl-CoA + H2O (R04746, EC 4.2.1.17). Catalysed by enoyl-CoA hydratase: K0O62_05765, K0O62_10455, K0O62_13715, K0O62_19980, K0O62_22810; 3-hydroxyacyl-CoA dehydrogenase / enoyl-CoA hydratase / 3-hydroxybutyryl-CoA epimerase: K0O62_05025, K0O62_24485.
19) (S)-3-Hydroxyoctanoyl-CoA <=> 3-Oxooctanoyl-CoA. (S)-3-Hydroxyoctanoyl-CoA + NAD+ <=> 3-Oxooctanoyl-CoA + NADH + H+ (R04745, EC 1.1.1.35). Catalysed by 3-hydroxyacyl-CoA dehydrogenase / enoyl-CoA hydratase / 3-hydroxybutyryl-CoA epimerase: K0O62_05025, K0O62_24485.
20) 3-Oxooctanoyl-CoA <=> Hexanoyl-CoA + Acetyl-CoA. Hexanoyl-CoA + Acetyl-CoA <=> CoA + 3-Oxooctanoyl-CoA (R04747, EC 2.3.1.16). Catalysed by acetyl-CoA acyltransferase: K0O62_05555, K0O62_25755, K0O62_25830, K0O62_13075, K0O62_20620, K0O62_22215, K0O62_22860.
21) Hexanoyl-CoA => trans-Hex-2-enoyl-CoA. Hexanoyl-CoA + FAD <=> trans-Hex-2-enoyl-CoA + FADH2 (R04751, EC 1.3.3.6, 1.3.8.7, 1.3.8.8). Catalysed by acyl-CoA oxidase: K0O62_18715; acyl-CoA dehydrogenase: K0O62_01260, K0O62_01885, K0O62_05725, K0O62_05760, K0O62_09000, K0O62_09060, K0O62_12830, K0O62_15895, K0O62_19070, K0O62_20585, K0O62_20615, K0O62_20635, K0O62_23545, K0O62_27280; long-chain-acyl-CoA dehydrogenase: K0O62_16540, K0O62_22205.
22) trans-Hex-2-enoyl-CoA <=> (S)-Hydroxyhexanoyl-CoA. (S)-Hydroxyhexanoyl-CoA <=> trans-Hex-2-enoyl-CoA + H2O (R04749, EC 4.2.1.17). Catalysed by enoyl-CoA hydratase: K0O62_05765, K0O62_10455, K0O62_13715, K0O62_19980, K0O62_22810; 3-hydroxyacyl-CoA dehydrogenase / enoyl-CoA hydratase / 3-hydroxybutyryl-CoA epimerase: K0O62_05025, K0O62_24485.
23) (S)-Hydroxyhexanoyl-CoA <=> 3-Oxohexanoyl-CoA. (S)-Hydroxyhexanoyl-CoA + NAD+ <=> 3-Oxohexanoyl-CoA + NADH + H+ (R04748, EC 1.1.1.35). Catalysed by 3-hydroxyacyl-CoA dehydrogenase / enoyl-CoA hydratase / 3-hydroxybutyryl-CoA epimerase: K0O62_05025, K0O62_24485.
24) 3-Oxohexanoyl-CoA <=> Butanoyl-CoA + Acetyl-CoA. Acetyl-CoA + Butanoyl-CoA <=> CoA + 3-Oxohexanoyl-CoA (R01177, EC 2.3.1.16, 2.3.1.9). Catalysed by acetyl-CoA C-acetyltransferase: K0O62_02005, K0O62_05030, K0O62_05555, K0O62_09700, K0O62_09795, K0O62_16075, K0O62_21040, K0O62_22785, K0O62_23660, K0O62_24060, K0O62_24490, K0O62_25350, K0O62_25755, K0O62_25830, K0O62_27310; acetyl-CoA acyltransferase: K0O62_05555, K0O62_25755, K0O62_25830, K0O62_13075, K0O62_20620, K0O62_22215, K0O62_22860.
25) Butanoyl-CoA <=> Crotonoyl-CoA. Butanoyl-CoA + FAD <=> FADH2 + Crotonoyl-CoA (R01175, EC 1.3.3.6, 1.3.8.7). Catalysed by acyl-CoA oxidase: K0O62_18715; acyl-CoA dehydrogenase: K0O62_01260, K0O62_01885, K0O62_05725, K0O62_05760, K0O62_09000, K0O62_09060, K0O62_12830, K0O62_15895, K0O62_19070, K0O62_20585, K0O62_20615, K0O62_20635, K0O62_23545, K0O62_27280.
26) Crotonoyl-CoA <=> (S)-3-Hydroxybutanoyl-CoA. (S)-3-Hydroxybutanoyl-CoA <=> Crotonoyl-CoA + H2O (R03026, EC 4.2.1.17). Catalysed by enoyl-CoA hydratase: K0O62_05765, K0O62_10455, K0O62_13715, K0O62_19980, K0O62_22810; 3-hydroxyacyl-CoA dehydrogenase / enoyl-CoA hydratase / 3-hydroxybutyryl-CoA epimerase: K0O62_05025, K0O62_24485.
27) (S)-3-Hydroxybutanoyl-CoA <=> Acetoacetyl-CoA. (S)-3-Hydroxybutanoyl-CoA + NAD+ <=> Acetoacetyl-CoA + NADH + H+ (R01975, EC 1.1.1.35). Catalysed by 3-hydroxyacyl-CoA dehydrogenase / enoyl-CoA hydratase / 3-hydroxybutyryl-CoA epimerase: K0O62_05025, K0O62_24485.
28) Acetoacetyl-CoA <=> Acetyl-CoA. 2 Acetyl-CoA <=> CoA + Acetoacetyl-CoA (R00238, EC 2.3.1.16, 2.3.1.9). Catalysed by acetyl-CoA C-acetyltransferase: K0O62_02005, K0O62_05030, K0O62_05555, K0O62_09700, K0O62_09795, K0O62_16075, K0O62_21040, K0O62_22785, K0O62_23660, K0O62_24060, K0O62_24490, K0O62_25350, K0O62_25755, K0O62_25830, K0O62_27310; acetyl-CoA acyltransferase: K0O62_05555, K0O62_25755, K0O62_25830, K0O62_13075, K0O62_20620, K0O62_22215, K0O62_22860.

## Fatty acid biosynthesis, initiation (module M00082, complete in this genome)
1) Acetyl-CoA => Malonyl-CoA. ATP + Acetyl-CoA + HCO3- <=> ADP + Orthophosphate + Malonyl-CoA (R00742, EC 6.4.1.2). Catalysed by acetyl-CoA carboxylase biotin carboxyl carrier protein: K0O62_08155; acetyl-CoA/propionyl-CoA/long-chain acyl-CoA carboxylase, biotin carboxylase, biotin carboxyl carrier protein: K0O62_07775; acetyl-CoA/propionyl-CoA carboxylase carboxyl transferase subunit: K0O62_18270.
2) Malonyl-CoA => Malonyl-[acyl-carrier protein]. Malonyl-CoA + Acyl-carrier protein <=> CoA + Malonyl-[acyl-carrier protein] (R01626, EC 2.3.1.39, 2.3.1.-). Catalysed by [acyl-carrier-protein] S-malonyltransferase: K0O62_05510, K0O62_18250; fatty acid synthase, bacteria type: K0O62_20285.
3) From the substrate of step 1: Acetyl-CoA => Acetyl-[acyl-carrier protein]. Acetyl-CoA + Acyl-carrier protein <=> CoA + Acetyl-[acyl-carrier protein] (R01624, EC 2.3.1.-). Catalysed by fatty acid synthase, bacteria type: K0O62_20285.
4) Acetyl-[acyl-carrier protein] + Malonyl-[acyl-carrier protein] => Acetoacetyl-[acp]. Reaction R04355 (K0O62_20285), as in step 1 of module M00083.
- Alternative to steps 3-4: Acetyl-CoA + Malonyl-[acyl-carrier protein] => Acetoacetyl-[acp]. Acetyl-CoA + Malonyl-[acyl-carrier protein] <=> Acetoacetyl-[acp] + CoA + CO2 (R10707, EC 2.3.1.180). Catalysed by 3-oxoacyl-[acyl-carrier-protein] synthase III: K0O62_00295, K0O62_06225.

## Further reactions
- (6Z,9Z,12Z,15Z,18Z,21Z)-Tetracosahexaenoyl-CoA => (2E,6Z,9Z,12Z,15Z,18Z,21Z)-Tetracosaheptaenoyl-CoA. (6Z,9Z,12Z,15Z,18Z,21Z)-Tetracosahexaenoyl-CoA + Oxygen <=> (2E,6Z,9Z,12Z,15Z,18Z,21Z)-Tetracosaheptaenoyl-CoA + Hydrogen peroxide (R07934, EC 1.3.3.6). Catalysed by acyl-CoA oxidase: K0O62_18715.
- (6Z,9Z,12Z,15Z,18Z)-Tetracosapentaenoyl-CoA => (2E,6Z,9Z,12Z,15Z,18Z)-Tetracosahexaenoyl-CoA. (6Z,9Z,12Z,15Z,18Z)-Tetracosapentaenoyl-CoA + Oxygen <=> (2E,6Z,9Z,12Z,15Z,18Z)-Tetracosahexaenoyl-CoA + Hydrogen peroxide (R07950, EC 1.3.3.6). Catalysed by acyl-CoA oxidase: K0O62_18715.
- Hexadecanoic acid => Palmitoyl-CoA. ATP + Hexadecanoic acid + CoA <=> AMP + Palmitoyl-CoA + Diphosphate (R01280, EC 6.2.1.3). Catalysed by long-chain-fatty-acid---CoA ligase: K0O62_04960, K0O62_06835, K0O62_11230, K0O62_27290.
- Hexadecanoyl-[acp] => 3-Oxostearoyl-[acp]. Hexadecanoyl-[acp] + Malonyl-[acyl-carrier protein] <=> 3-Oxostearoyl-[acp] + Acyl-carrier protein + CO2 (R07762, EC 2.3.1.-). Catalysed by fatty acid synthase, bacteria type: K0O62_20285.
- 3-Oxostearoyl-[acp] => (3R)-3-Hydroxyoctadecanoyl-[acyl-carrier protein]. 3-Oxostearoyl-[acp] + NADPH + H+ <=> (3R)-3-Hydroxyoctadecanoyl-[acyl-carrier protein] + NADP+ (R07763, EC 1.1.1.100, 2.3.1.-). Catalysed by 3-oxoacyl-[acyl-carrier protein] reductase: K0O62_00670, K0O62_02000, fabG, K0O62_02575, K0O62_04945, K0O62_06785, K0O62_10265, K0O62_10280, K0O62_12200, K0O62_14950, K0O62_15850, K0O62_24505, K0O62_25280; fatty acid synthase, bacteria type: K0O62_20285.
- (3R)-3-Hydroxyoctadecanoyl-[acyl-carrier protein] => (2E)-Octadecenoyl-[acp]. (3R)-3-Hydroxyoctadecanoyl-[acyl-carrier protein] <=> (2E)-Octadecenoyl-[acp] + H2O (R07764, EC 2.3.1.-). Catalysed by fatty acid synthase, bacteria type: K0O62_20285.
- (2E)-Octadecenoyl-[acp] => Octadecanoyl-[acyl-carrier protein]. (2E)-Octadecenoyl-[acp] + NADH + H+ <=> Octadecanoyl-[acyl-carrier protein] + NAD+ (R07765, EC 2.3.1.-). Catalysed by fatty acid synthase, bacteria type: K0O62_20285.
- Links Octadecanoyl-[acyl-carrier protein] and Oleoyl-[acyl-carrier protein]. Octadecanoyl-[acyl-carrier protein] + 2 Reduced ferredoxin + Oxygen + 2 H+ <=> Oleoyl-[acyl-carrier protein] + 2 Oxidized ferredoxin + 2 H2O (R03370, EC 1.14.19.2). Catalysed by acyl-[acyl-carrier protein] desaturase: K0O62_02745, K0O62_24755, K0O62_25105; acyl-[acyl-carrier protein] desaturase: K0O62_22480.
- Hexadecanoyl-[acp] => Palmitoyl-CoA. Hexadecanoyl-[acp] + CoA <=> Palmitoyl-CoA + Acyl-carrier protein (R10700, EC 2.3.1.-). Catalysed by fatty acid synthase, bacteria type: K0O62_20285.
- Links Stearoyl-CoA and Oleoyl-CoA. Stearoyl-CoA + NADPH + H+ + Oxygen <=> Oleoyl-CoA + NADP+ + 2 H2O (R12048, EC 1.14.19.-). Catalysed by NADPH-dependent stearoyl-CoA 9-desaturase: K0O62_01365, K0O62_05190, K0O62_07550, K0O62_08100, K0O62_09210; stearoyl-CoA 9-desaturase NADPH oxidoreductase: K0O62_01360, K0O62_07545, K0O62_08095.

## Modules complete in this genome
- beta-Oxidation, acyl-CoA synthesis (M00086)
- Fatty acid biosynthesis, initiation (M00082)
- Fatty acid biosynthesis, elongation (M00083)
- beta-Oxidation (M00087)
